Organism: Mus musculus
Category: Metabolic

Summary:
A triglyceride (TG, triacylglycerol, TAG, or triacylglyceride) is an ester derived from glycerol and three fatty acids. Triglycerides are the main constituents of body fat in humans and other animals, as well as vegetable fat. They are also present in the blood to enable the bidirectional transference of adipose fat and blood glucose from the liver, and are a major component of human skin oils (Wikipedia). De novo biosynthesis of triglycerides is also known as the phosphatidic acid pathway, and it is mainly associated with the liver and adipose tissue. All membrane-localized enzymes are coloured dark green in the image. First, dihydroxyacetone phosphate (or glycerone phosphate) from glycolysis is used by the cytosolic enzyme glycerol-3-phosphate dehydrogenase [NAD(+)] to synthesize sn-glycerol 3-phosphate. Second, the mitochondrial outer membrane enzyme glycerol-3-phosphate acyltransferase esterifies an acyl-group to the sn-1 position of sn-glycerol 3-phosphate to form 1-acyl-sn-glycerol 3-phosphate (lysophosphatidic acid or LPA). The next three steps are localized to the endoplasmic reticulum membrane. The enzyme 1-acyl-sn-glycerol-3-phosphate acyltransferase converts LPA into phosphatidic acid (1,2-diacyl-sn-glycerol 3-phosphate) by esterifying an acyl-group to the sn-2 position of the glycerol backbone. Next, magnesium-dependent phosphatidate phosphatase catalyzes the conversion of phosphatidic acid into diacylglycerol. Last, the enzyme diacylglycerol O-acyltransferase synthesizes triacylglycerol from diacylglycerol and a fatty acyl-CoA.

Reactions:
1. NADH + Dihydroxyacetone phosphate + Hydrogen Ion => NAD + Glycerol 3-phosphate; catalysed by Glycerol-3-phosphate dehydrogenase [NAD(+)], cytoplasmic (Gpd1)
2. Decanoyl-CoA + Glycerol 3-phosphate => Coenzyme A + LPA(10:0/0:0); catalysed by Glycerol-3-phosphate acyltransferase 1, mitochondrial (Gpam)
3. Transport: LPA(10:0/0:0) [Mitochondrial Outer Membrane] => LPA(10:0/0:0) [Endoplasmic Reticulum Membrane]
4. Isooctadecanoyl-CoA + LPA(10:0/0:0) => Coenzyme A + PA(10:0/i-18:0); catalysed by 1-acyl-sn-glycerol-3-phosphate acyltransferase beta (Agpat2)
5. Water + PA(10:0/i-18:0) => DG(10:0/i-18:0/0:0) + Phosphate; catalysed by Phosphatidate phosphatase LPIN1 (Lpin1)
6. DG(10:0/i-18:0/0:0) + Isooctadecanoyl-CoA => Coenzyme A + TG(10:0/i-18:0/i-18:0); catalysed by Diacylglycerol O-acyltransferase 1 (Dgat1)

Linked pathways:
Glycolysis via Dihydroxyacetone phosphate

Proteins:
Diacylglycerol O-acyltransferase 1 (Dgat1, Q9Z2A7); Glycerol-3-phosphate acyltransferase 1, mitochondrial (Gpam, Q61586); Phosphatidate phosphatase LPIN1 (Lpin1, Q91ZP3); 1-acyl-sn-glycerol-3-phosphate acyltransferase beta (Agpat2, Q8K3K7); Glycerol-3-phosphate dehydrogenase [NAD(+)], cytoplasmic (Gpd1, P13707)

Metabolites:
Coenzyme A; DG(10:0/i-18:0/0:0); Decanoyl-CoA; Dihydroxyacetone phosphate; Glycerol 3-phosphate; Hydrogen Ion; Isooctadecanoyl-CoA; LPA(10:0/0:0); NAD; NADH; PA(10:0/i-18:0); Phosphate; TG(10:0/i-18:0/i-18:0); Water

Pathway: De Novo Triacylglycerol Biosynthesis TG(10:0/i-18:0/i-18:0) (SMP0101589, PW102629)